One subsystem of AGORA2 Escherichia coli p0305293 6, a genome-scale metabolic model of Escherichia coli p0305293 6, version 2.01: 20 reactions and 14 genes.

- Maltose + maltotriose -> D-glucose + Maltotetraose in the cytosol. Amylomaltase (maltotriose) (EC 2.4.1.25), encoded by ECP03052936_RS06975.
- Maltose + phosphate <-> beta D-Glucose 1-phosphate + D-glucose in the cytosol. Maltose phosphorylase (EC 2.4.1.8), encoded by ECP03052936_RS16530 and ECP03052936_RS16530.
- phosphate + Trehalose <-> beta D-Glucose 1-phosphate + D-glucose in the cytosol. alpha,alpha-Trehalose:orthophosphate beta-D-glucosyltransferase (EC 2.4.1.64), encoded by ECP03052936_RS16530 and ECP03052936_RS16530.
- Maltose + Maltotetraose -> D-glucose + maltopentaose in the cytosol. Amylomaltase (maltotetraose) (EC 2.4.1.25), encoded by ECP03052936_RS06975.
- Maltose + maltopentaose -> D-glucose + Maltohexaose in the cytosol. Amylomaltase (maltopentaose) (EC 2.4.1.25), encoded by ECP03052936_RS06975.
- Maltose + Maltohexaose -> D-glucose + maltoheptaose in the cytosol. Amylomaltase (maltohexaose) (EC 2.4.1.25), encoded by ECP03052936_RS06975.
- maltoheptaose + phosphate <-> D-Glucose 1-phosphate + Maltohexaose in the cytosol. Maltodextrin phosphorylase (maltoheptaose) (EC 2.4.1.1), encoded by ECP03052936_RS06970.
- maltopentaose + phosphate <-> D-Glucose 1-phosphate + Maltotetraose in the cytosol. Maltodextrin phosphorylase (maltopentaose) (EC 2.4.1.1), encoded by ECP03052936_RS06970.
- Maltohexaose + phosphate <-> D-Glucose 1-phosphate + maltopentaose in the cytosol. Maltodextrin phosphorylase (maltohexaose) (EC 2.4.1.1), encoded by ECP03052936_RS06970.
- cellobiose + H2O <-> 2 beta D-glucose in the cytosol. 1,4-beta-D-Glucan glucohydrolase, reversible (EC 3.2.1.21), encoded by ECP03052936_RS12960.
- ADP alpha-D-glucoside(2-) -> ADP + Glycogen + H+ in the cytosol. glycogen synthase (ADPGlc) (EC 2.4.1.21), encoded by ECP03052936_RS06900.
- Glycogen + phosphate -> D-Glucose 1-phosphate in the cytosol. glycogen phosphorylase, encoded by ECP03052936_RS06970 or ECP03052936_RS06905.
- H2O + Maltose -> 2 D-glucose in the cytosol. Alpha-Glucosidase (EC 3.2.1.20), encoded by ECP03052936_RS21390.
- H2O + Maltose 6-phosphate -> D-Glucose 6-phosphate + D-glucose in the cytosol. maltose-6-phosphate hydrolase (EC 3.2.1.122), no gene assigned.
- D-Glucose 6-phosphate + UDPglucose -> H+ + alpha,alpha-Trehalose 6-phosphate + UDP in the cytosol. alpha,alpha-trehalose-phosphate synthase (UDP-forming) (EC 2.4.1.15), encoded by ECP03052936_RS14015.
- H2O + alpha,alpha-Trehalose 6-phosphate -> D-Glucose 6-phosphate + D-glucose in the cytosol. trehalose-6-phosphate hydrolase (EC 3.2.1.93), encoded by ECP03052936_RS02920.
- H2O + alpha,alpha-Trehalose 6-phosphate -> phosphate + Trehalose in the cytosol. trehalose-phosphatase (EC 3.1.3.12), encoded by ECP03052936_RS14010.
- H2O + Trehalose -> 2 D-glucose in the cytosol. Alpha, Alpha-Trehalase (EC 3.2.1.28), encoded by ECP03052936_RS17230 or ECP03052936_RS06475.
- Acetyl-CoA + Maltose <-> Acetyl-maltose + CoA in the cytosol. maltose O-acetyltransferase (EC 2.3.1.79), encoded by ECP03052936_RS21140.
- H2O + UDPglucose -> D-Glucose 1-phosphate + 2 H+ + UMP in the cytosol. UDPglucose Pyrophosphohydrolase (EC 3.6.1.45, 3.6.1.8, 3.6.1.9), encoded by ECP03052936_RS21035.

Subsystem: Starch and sucrose metabolism